A KEGG organism pathway
Organism: Leptotrichia sp. oral taxon 212 (Prokaryotes > Bacteria > Fusobacteriota > Leptotrichia)
Derived from the reference map by orthology, which does not show that the pathway is active here.
Only part of this genome's gene assignments is listed here.

Reactions:
- 1-Hydroxymethylnaphthalene => 1-Naphthaldehyde. 1-Hydroxymethylnaphthalene + NAD+ <=> 1-Naphthaldehyde + NADH + H+ (R06917, EC 1.1.1.1). Catalysed by alcohol dehydrogenase, propanol-preferring: adhP (AMK43_07025).
- (2-Naphthyl)methanol => 2-Naphthaldehyde. (2-Naphthyl)methanol + NAD+ <=> 2-Naphthaldehyde + NADH + H+ (R06927, EC 1.1.1.1). Catalysed by alcohol dehydrogenase, propanol-preferring: adhP.

The pathway described above: Degradation of aromatic compounds - Leptotrichia sp. oral taxon 212
KEGG pathway leo01220
Class: Pathway map

Microorganisms are known to be capable of degrading diverse chemical substances including man-made chemicals in the environment that are mostly aromatic compounds. This diagram illustrates combination patterns of reaction modules for biodegradation of aromatic compounds, consisting of three main types of ring dihydroxylation modules, followed by meta- or ortho-cleavage modules, together with an optional preprocessing module for converting methyl group to carboxyl group on the aromatic ring.
